Clostridium difficile CD196 (MrKort/sbml-glpk_converter): Arginine and Proline Metabolism
Organism: Clostridioides difficile CD196
20 reactions and 39 genes.

reaction | equation | compartment | EC | gene rule | PMID
5DOAN: 5-deoxyadenosine nuclosidase | H2O + 5-Deoxyadenosine -> Adenine + 5-deoxyribose | cytosol | - | - | -
ACOCT: N-acetylornithine carbamoyltransferase | N(2)-acetyl-L-ornithine + Carbamoyl phosphate -> phosphate + N-Acetyl-L-citrulline | cytosol | 2.1.3.9 | 645462.11.peg.2015 | -
ACOTA: acetylornithine transaminase | 2-Oxoglutarate + N(2)-acetyl-L-ornithine <-> L-glutamate(1-) + 2-acetamido-5-oxopentanoate | cytosol | 2.6.1.11 | 645462.11.peg.2016 | -
ORNTAC: ornithine transacetylase | L-glutamate(1-) + N(2)-acetyl-L-ornithine <-> N-acetyl-L-glutamate(2-) + Ornithine | cytosol | 2.3.1.35 | 645462.11.peg.155 or 645462.11.peg.2018 or 645462.11.peg.2067 or 645462.11.peg.3185 or 645462.11.peg.327 | -
ACGK: acetylglutamate kinase | ATP + N-acetyl-L-glutamate(2-) -> N-acetyl-L-gamma-glutamyl phosphate(3-) + ADP | cytosol | 2.7.2.8 | 645462.11.peg.2017 | -
ORNCD: ornithine cyclodeaminase | Ornithine -> Ammonium + L-proline | cytosol | 4.3.1.12 | 645462.11.peg.507 or 645462.11.peg.264 | -
P5CRyr: L-ProlineNADP+ 5-oxidoreductase | NADP+ + L-proline <-> 2 H+ + NADPH + 1-Pyrroline-5-carboxylate | cytosol | 1.5.1.2 | 645462.11.peg.1431 or 645462.11.peg.3296 | -
PRO1x: L-ProlineNAD+ 5-oxidoreductase | NAD+ + L-proline -> 2 H+ + NADH + 1-Pyrroline-5-carboxylate | cytosol | 1.5.1.2 | 645462.11.peg.1431 or 645462.11.peg.3296 | -
PROD2: Proline dehydrogenase | FAD + L-proline -> H+ + FADH2 + 1-Pyrroline-5-carboxylate | cytosol | 1.5.99.8 | - | -
PROLR: proline racemase | L-proline <-> D-proline | cytosol | 5.1.1.4 | 645462.11.peg.3248 | -
5APTLPO: 5-Aminopentanoate:lipoate oxidoreductase (cyclizing) | 5-Aminopentanoate + Lipoate <-> H+ + D-proline + dihydrolipoate | cytosol | 1.4.1.12, 1.21.4.1 | 645462.11.peg.3251 or 645462.11.peg.3256 or 645462.11.peg.3250 or 645462.11.peg.3252 or 645462.11.peg.3254 or 645462.11.peg.3251 or 645462.11.peg.3256 or 645462.11.peg.3250 | -
PRO_DR: D-proline reductase | H+ + NADH + D-proline -> NAD+ + 5-Aminopentanoate | cytosol | 1.21.4.1 | - | -
ADMDCr: Adenosylmethionine decarboxylase | H+ + S-Adenosyl-L-methionine <-> CO2 + S-Adenosylmethioninamine | cytosol | 4.1.1.50 | 645462.11.peg.883 | -
ALPHNH: allophanate hydrolase | 3 H+ + H2O + Allophanate -> 2 CO2 + 2 Ammonium | cytosol | 3.5.1.54 | 645462.11.peg.1313 and 645462.11.peg.1314 | -
ARGDC: arginine decarboxylase | H+ + L-argininium(1+) -> CO2 + agmatinium(2+) | cytosol | 4.1.1.19 | 645462.11.peg.3555 or 645462.11.peg.882 | -
AGMT: agmatinase | H2O + agmatinium(2+) -> Putrescine + Urea | cytosol | 3.5.3.11 | 645462.11.peg.885 | -
EHGLAT: L-erythro-4-Hydroxyglutamate:2-oxoglutarate aminotransferase | 2-Oxoglutarate + erythro-4-hydroxy-L-glutamate(1-) -> L-glutamate(1-) + 4-hydroxy-2-oxoglutarate(2-) | cytosol | 2.6.1.1 | 645462.11.peg.998 or 645462.11.peg.2479 or 645462.11.peg.3424 or 645462.11.peg.2834 or 645462.11.peg.1261 or 645462.11.peg.2240 or 645462.11.peg.2365 or 645462.11.peg.121 or 645462.11.peg.1335 or 645462.11.peg.2273 or 645462.11.peg.3354 | -
DDPGA: 2-dehydro-3-deoxy-phosphogluconate aldolase | 4-hydroxy-2-oxoglutarate(2-) <-> pyruvate + glyoxylate | cytosol | 4.1.2.14 | (645462.11.peg.3678 or 645462.11.peg.3664) and 645462.11.peg.3664 | -
MTAN: methylthioadenosine nucleosidase | H2O + 5-Methylthioadenosine -> Adenine + 5-Methylthio-D-ribose | cytosol | 3.2.2.16 | (645462.11.peg.2603 or 645462.11.peg.2567) and (645462.11.peg.2603 or 645462.11.peg.2567) | -
PROD3: Proline dehydrogenase (trans-4-Hydroxy-L-proline) | FAD + trans-4-hydroxy-L-proline <-> H+ + FADH2 + L-1-Pyrroline-3-hydroxy-5-carboxylate | cytosol | 1.5.99.8 | - | -